De Novo Triacylglycerol Biosynthesis TG(10:0/15:0/a-13:0) (SMP0031769, PW032668)

Organism: Homo sapiens
Category: Metabolic

Summary:
A triglyceride (TG, triacylglycerol, TAG, or triacylglyceride) is an ester derived from glycerol and three fatty acids. Triglycerides are the main constituents of body fat in humans and other animals, as well as vegetable fat. They are also present in the blood to enable the bidirectional transference of adipose fat and blood glucose from the liver, and are a major component of human skin oils. (Wikipedia) De novo biosynthesis of triglycerides is also known as the phosphatidic acid pathway, and it is mainly associated with the liver and adipose tissue. All membrane-localized enzymes are coloured dark green in the image. First, dihydroxyacetone phosphate (or glycerone phosphate) from glycolysis is used by the cytosolic enzyme glycerol-3-phosphate dehydrogenase [NAD(+)] to synthesize sn-glycerol 3-phosphate. Second, the mitochondrial outer membrane enzyme glycerol-3-phosphate acyltransferase esterifies an acyl-group to the sn-1 position of sn-glycerol 3-phosphate to form 1-acyl-sn-glycerol 3-phosphate (lysophosphatidic acid or LPA). The next three steps are localized to the endoplasmic reticulum membrane. The enzyme 1-acyl-sn-glycerol-3-phosphate acyltransferase converts LPA into phosphatidic acid (1,2-diacyl-sn-glycerol 3-phosphate) by esterifying an acyl-group to the sn-2 position of the glycerol backbone. Next, magnesium-dependent phosphatidate phosphatase catalyzes the conversion of phosphatidic acid into diacylglycerol. Last, the enzyme diacylglycerol O-acyltransferase synthesizes triacylglycerol from diacylglycerol and a fatty acyl-CoA.

Reactions:
1. NADH + Dihydroxyacetone phosphate + Hydrogen Ion => NAD + Glycerol 3-phosphate; enzyme: Glycerol-3-phosphate dehydrogenase [NAD(+)], cytoplasmic (GPD1)
2. Decanoyl-CoA + Glycerol 3-phosphate => Coenzyme A + LPA(10:0/0:0); enzyme: Glycerol-3-phosphate acyltransferase 1, mitochondrial (GPAM)
3. LPA(10:0/0:0) + Pentadecanoyl-CoA => Coenzyme A + PA(10:0/15:0); enzyme: 1-acyl-sn-glycerol-3-phosphate acyltransferase alpha (AGPAT1)
4. PA(10:0/15:0) + Water => DG(10:0/15:0/0:0) + Phosphate; enzyme: Phosphatidate phosphatase LPIN1 (LPIN1)
5. Anteisotridecanoyl-CoA + DG(10:0/15:0/0:0) => Coenzyme A + TG(10:0/15:0/a-13:0); enzyme: Diacylglycerol O-acyltransferase 1 (DGAT1)

Linked pathways:
Glycolysis via Dihydroxyacetone phosphate

Proteins:
Glycerol-3-phosphate acyltransferase 1, mitochondrial (GPAM, Q9HCL2); Glycerol-3-phosphate dehydrogenase [NAD(+)], cytoplasmic (GPD1, P21695); 1-acyl-sn-glycerol-3-phosphate acyltransferase alpha (AGPAT1, Q99943); Diacylglycerol O-acyltransferase 1 (DGAT1, O75907); Phosphatidate phosphatase LPIN1 (LPIN1, Q14693)

Metabolites:
Anteisotridecanoyl-CoA; Coenzyme A; DG(10:0/15:0/0:0); Decanoyl-CoA; Dihydroxyacetone phosphate; Glycerol 3-phosphate; Hydrogen Ion; LPA(10:0/0:0); NAD; NADH; PA(10:0/15:0); Pentadecanoyl-CoA; Phosphate; TG(10:0/15:0/a-13:0); Water

References:
PMID 18238778, PMID 21873652, PMID 16214399, PMID 8944226, PMID 24549054, PMID 7772607, PMID 14702039, PMID 17974005